alpha-Linolenic acid metabolism in Leptospira interrogans serovar Hardjo-prajitno
Subsystem of 38347.3 (emmamglass/PATHGENN), a genome-scale metabolic model of Leptospira interrogans serovar Hardjo-prajitno. It holds 3 reactions and 2 genes.
The model file names no subsystems; reactions are grouped by the subsystem or pathway that their identifiers have in BiGG, VMH, KEGG or MetaCyc, so a group may be only a fragment of its pathway.
Gene identifiers with a prefix, such as lil:LA_4114, appear to be sequence matches in KEGG and can belong to other species.

- (+)-7-Isojasmonic acid CoA + Acetyl-CoA <=> 3-Oxo-OPC4-CoA + CoA in the cytosol. rxn07689 (EC 2.3.1.16), encoded by lil:LA_4114 or lil:LA_2689.
- OPC6-CoA + Acetyl-CoA <=> 3-Oxo-OPC8-CoA + CoA in the cytosol. rxn07681 (EC 2.3.1.16), encoded by lil:LA_4114 or lil:LA_2689.
- OPC4-CoA + Acetyl-CoA <=> 3-Oxo-OPC6-CoA + CoA in the cytosol. rxn07685 (EC 2.3.1.16), encoded by lil:LA_4114 or lil:LA_2689.